PWY-8148 in an organism or community that the file does not name
Subsystem of Leptolyngbya_sp.O-77 (paromita98/RECONSTRUCTION-OF-GENOME-SCALE-METABOLIC-MODEL), a genome-scale metabolic model of an organism or community that the file does not name. It holds 6 reactions and 2 genes.

1. ATP:NAD+ 2'-phosphotransferase, EC 2.7.1.23
   ATP + NAD => H+ + ADP + NADP  (cytosol)
   Genes: NZ_AP017367_1_4287377_4286463 or NZ_AP017367_1_5088183_5089097

2. NAD kinase (GTP), EC 2.7.1.23
   NAD + GTP => H+ + NADP + GDP  (cytosol)
   Genes: NZ_AP017367_1_4287377_4286463 or NZ_AP017367_1_5088183_5089097

3. NAD kinase (dATP), EC 2.7.1.23
   NAD + dATP => H+ + NADP + dADP  (cytosol)
   Genes: NZ_AP017367_1_4287377_4286463 or NZ_AP017367_1_5088183_5089097

4. NAD kinase (dGTP), EC 2.7.1.23
   NAD + dGTP => H+ + NADP + dGDP  (cytosol)
   Genes: NZ_AP017367_1_4287377_4286463 or NZ_AP017367_1_5088183_5089097

5. NAD kinase (dCTP), EC 2.7.1.23
   NAD + dCTP => H+ + NADP + dCDP  (cytosol)
   Genes: NZ_AP017367_1_4287377_4286463 or NZ_AP017367_1_5088183_5089097

6. NAD kinase (dTTP), EC 2.7.1.23
   NAD + TTP => H+ + NADP + dTDP  (cytosol)
   Genes: NZ_AP017367_1_4287377_4286463 or NZ_AP017367_1_5088183_5089097

Genes: NZ_AP017367_1_4287377_4286463, NZ_AP017367_1_5088183_5089097